AGORA2 Acinetobacter sp SH024: Biotin metabolism
Organism: Acinetobacter sp SH024
5 reactions and 7 genes.

- L-alanine + proton + Pimeloyl-CoA ⇌ 8-Amino-7-oxononanoate + Carbon dioxide + Coenzyme A in the cytosol. 8-amino-7-oxononanoate synthase (EC 2.3.1.47), encoded by HMPREF0013_RS11970.
- 8-Amino-7-oxononanoate + S-Adenosyl-L-methionine ⇌ S-Adenosyl-4-methylthio-2-oxobutanoate + 7,8-Diaminononanoate in the cytosol. adenosylmethionine-8-amino-7-oxononanoate transaminase (EC 2.6.1.62), encoded by HMPREF0013_RS11975.
- ATP + Carbon dioxide + 7,8-Diaminononanoate → ADP + Dethiobiotin + 3 proton + hydrogenphosphate in the cytosol. dethiobiotin synthase (EC 6.3.3.3), encoded by HMPREF0013_RS11960.
- S-Adenosyl-L-methionine + Dethiobiotin + Sulfur → Biotin + 5-Deoxyadenosine + proton + L-methionine in the cytosol. Biotin synthase (EC 2.8.1.6), encoded by HMPREF0013_RS08100.
- Holocarboxylase (biotin covalent bound to Lys residue of apoC) + ATP + Bicarbonate → ADP + Carboxybiotin-carboxyl-carrier protein + proton + hydrogenphosphate in the cytosol. biotin-carboxyl-carrier-protein:carbon-dioxide ligase (ADP-forming), encoded by (HMPREF0013_RS13085 or HMPREF0013_RS09255) and unknown genes and (HMPREF0013_RS13080 or HMPREF0013_RS09255).

Genes: HMPREF0013_RS11975, HMPREF0013_RS11970, HMPREF0013_RS13085, HMPREF0013_RS09255, HMPREF0013_RS13080, HMPREF0013_RS08100, HMPREF0013_RS11960